Pentose phosphate pathway in Streptococcus parauberis KCTC 11537
Subsystem of EMBL GEMs Streptococcus parauberis KCTC 11537, a genome-scale metabolic model of Streptococcus parauberis KCTC 11537. It holds 9 reactions and 10 genes.
The model file names no subsystems; reactions are grouped by the subsystem or pathway that their identifiers have in BiGG, VMH, KEGG or MetaCyc, so a group may be only a fragment of its pathway.

reaction | equation | compartment | EC | gene rule | PMID
2-dehydro-3-deoxy-phosphogluconate aldolase | 2-Dehydro-3-deoxy-D-gluconate 6-phosphate -> Glyceraldehyde 3-phosphate + Pyruvate | cytosol | 4.1.2.55 | WP_003107668.1 | -
Transaldolase | Glyceraldehyde 3-phosphate + Sedoheptulose 7-phosphate <-> D-Erythrose 4-phosphate + D-Fructose 6-phosphate | cytosol | 2.2.1.2 | WP_003103969.1 or WP_004235454.1 | -
Transketolase | D-Erythrose 4-phosphate + D-Xylulose 5-phosphate <-> D-Fructose 6-phosphate + Glyceraldehyde 3-phosphate | cytosol | 2.2.1.1 | WP_013793690.1 | -
Transketolase | Alpha-D-Ribose 5-phosphate + D-Xylulose 5-phosphate <-> Glyceraldehyde 3-phosphate + Sedoheptulose 7-phosphate | cytosol | 2.2.1.1 | WP_013793690.1 | -
Glucose 6-phosphate dehydrogenase | D-Glucose 6-phosphate + NADP+ <-> 6-phospho-D-glucono-1,5-lactone + H+ + NADPH | cytosol | 1.1.1.49 | - | -
6-phosphogluconolactonase | 6-phospho-D-glucono-1,5-lactone + H2O -> 6-Phospho-D-gluconate + H+ | cytosol | 3.1.1.31 | WP_013794078.1 | -
Glucose 6 phosphate isomerase | D-Glucose 6-phosphate <-> Beta D glucose 6 phosphate | cytosol | 5.3.1.9 | WP_003107789.1 | -
Ribose-5-phosphate isomerase | Alpha-D-Ribose 5-phosphate <-> D-Ribulose 5-phosphate | cytosol | 5.3.1.6 | WP_041828439.1 or WP_041828457.1 or WP_049775736.1 | -
Ribulose 5-phosphate 3-epimerase | D-Ribulose 5-phosphate <-> D-Xylulose 5-phosphate | cytosol | 5.1.3.1 | WP_004347284.1 | -